AGORA2 Eggerthella sp YY7918: Ubiquinone and other terpenoid-quinone biosynthesis
Organism: Eggerthella sp YY7918
18 reactions and 9 genes.

1. Hydroxybenzoate octaprenyltransferase (HBZOPT), EC 2.5.1.39
   4-hydroxybenzoate + all-trans-Octaprenyl diphosphate → 3-Octaprenyl-4-hydroxybenzoate + Diphosphate  (cytosol)
   MetaNetX MNXR55621

2. Octaprenyl-hydroxybenzoate decarboxylase (OPHBDC), EC 4.1.1.-
   3-Octaprenyl-4-hydroxybenzoate + H+ → 2-Octaprenylphenol + CO2  (cytosol)
   MetaNetX MNXR3978

3. 2-Octaprenylphenol hydroxylase (anaerobic) (OPHHX3)
   2-Octaprenylphenol + 2 ATP + 3 H2O + NAD+ → 2-Octaprenyl-6-hydroxyphenol + 2 ADP + 3 H+ + NADH + 2 phosphate  (cytosol)
   MetaNetX MNXR3981

4. 2-octaprenyl-6-hydroxyphenol methylase (OHPHM), EC 2.1.1.222, 2.1.1.64
   2-Octaprenyl-6-hydroxyphenol + S-Adenosyl-L-methionine → 2-Octaprenyl-6-methoxyphenol + S-Adenosyl-L-homocysteine + H+  (cytosol)
   MetaNetX MNXR3953

5. 2-octaprenyl-6-methoxyphenol hydroxylase (anaerobic) (OMPHHX3), EC 1.14.13.-
   2-Octaprenyl-6-methoxyphenol + 2 ATP + 3 H2O + NAD+ → 2-Octaprenyl-6-methoxy-1,4-benzoquinol + 2 ADP + 3 H+ + NADH + 2 phosphate  (cytosol)

6. 2-Octaprenyl-6-methoxy-benzoquinol methylase (OMBZLM), EC 2.1.1.201
   2-Octaprenyl-6-methoxy-1,4-benzoquinol + S-Adenosyl-L-methionine → 2-Octaprenyl-3-methyl-6-methoxy- 1,4-benzoquinol + S-Adenosyl-L-homocysteine + H+  (cytosol)
   MetaNetX MNXR69584

7. 2-Octaprenyl-3-methyl-6-methoxy-1,4-benzoquinol hydroxylase (anaerobic) (OMMBLHX3), EC 1.14.13.-
   2-Octaprenyl-3-methyl-6-methoxy- 1,4-benzoquinol + 2 ATP + 3 H2O + NAD+ → 2-Octaprenyl-3-methyl-5-hydroxy-6-methoxy-1,4-benzoquinol + 2 ADP + 3 H+ + NADH + 2 phosphate  (cytosol)
   MetaNetX MNXR69587

8. 3-Dimethylubiquinonol 3-methyltransferase (DMQMT), EC 2.1.1.64
   2-Octaprenyl-3-methyl-5-hydroxy-6-methoxy-1,4-benzoquinol + S-Adenosyl-L-methionine → S-Adenosyl-L-homocysteine + H+ + Ubiquinol-8  (cytosol)
   MetaNetX MNXR1632

9. S-adenosylmethione:2-demthylmenaquinone methyltransferase (menaquinone 8) (AMMQT8r)
   2-Demethylmenaquinone 8 + S-Adenosyl-L-methionine ⇌ S-Adenosyl-L-homocysteine + H+ + Menaquinone 8  (cytosol)
   Genes: 502558.4.2407.peg
   MetaNetX MNXR68360

10. 2-heptaprenyl-1,4-naphthoquinone methyltransferase (EC 2.1.1.163) (PHYQS), EC 2.1.1.-
   S-Adenosyl-L-methionine + Demethylphylloquinone ⇌ S-Adenosyl-L-homocysteine + H+ + phylloquinone  (cytosol)
   Genes: 502558.6.peg.2450
   MetaNetX MNXR74897

11. isochorismate synthase (ICHORS), EC 5.4.99.6
   chorismate ⇌ Isochorismate  (cytosol)
   Genes: 502558.4.2450.peg
   MetaNetX MNXR3070

12. 2-succinyl-5-enolpyruvyl-6-hydroxy-3-cyclohexene-1-carboxylic-acid synthase (SEPHCHS), EC 2.2.1.9
   2-Oxoglutarate + H+ + Isochorismate → 2-Succinyl-5-enolpyruvyl-6-hydroxy-3-cyclohexene-1-carboxylate + CO2  (cytosol)
   Genes: 502558.4.2449.peg
   MetaNetX MNXR57284

13. 2-succinyl-6-hydroxy-2,4-cyclohexadiene-1-carboxylate synthase (SHCHCS3), EC 4.2.99.20
   2-Succinyl-5-enolpyruvyl-6-hydroxy-3-cyclohexene-1-carboxylate → 2-Succinyl-6-hydroxy-2,4-cyclohexadiene-1-carboxylate + Pyruvate  (cytosol)
   Genes: 502558.4.2448.peg
   MetaNetX MNXR57288

14. O-succinylbenzoate-CoA synthase (SUCBZS), EC 4.2.1.-
   2-Succinyl-6-hydroxy-2,4-cyclohexadiene-1-carboxylate → H2O + o-Succinylbenzoate  (cytosol)
   Genes: 502558.4.2444.peg
   MetaNetX MNXR4945

15. naphthoate synthase (NPHS), EC 4.1.3.36
   O-Succinylbenzoyl-CoA → CoA + 1,4-Dihydroxy-2-naphthoate  (cytosol)
   Genes: 502558.4.2445.peg
   MetaNetX MNXR3857

16. 1,4-dihydroxy-2-naphthoate octaprenyltransferase (EC 2.5.1.74) (DHNAOPT)
   1,4-Dihydroxy-2-naphthoate + Phytyl diphosphate ⇌ CO2 + Demethylphylloquinone + H+ + Diphosphate  (cytosol)
   Genes: 502558.6.peg.1305
   MetaNetX MNXR74896

17. 1,4-dihydroxy-2-naphthoate octaprenyltransferase (DHNAOT)
   1,4-Dihydroxy-2-naphthoate + all-trans-Octaprenyl diphosphate → 2-Demethylmenaquinone 8 + CO2 + H+ + Diphosphate  (cytosol)
   Genes: 502558.4.1283.peg

18. 1,4-dihydroxy-2-naphthoate octaprenyltransferase (DHNAOT4), EC 2.5.1.74
   1,4-Dihydroxy-2-naphthoate + H+ + all-trans-Octaprenyl diphosphate → 2-Demethylmenaquinol 8 + CO2 + Diphosphate  (cytosol)
   Genes: 502558.6.peg.1305
   MetaNetX MNXR55224